One subsystem of KB1 (AGStecher/OMM12-Resource), a genome-scale metabolic model of Enterococcus faecalis: 45 reactions and 8 genes.

reaction | equation | compartment | EC | gene rule | PMID
Dodecanoyl-[acyl-carrier protein]:malonyl-CoA C-acyltransferase(decarboxylating, oxoacyl- and enoyl-reducing) | H+ + NADH + (2E)-Dodecenoyl-[acp] -> NAD + Dodecanoyl-ACP | cytosol | 1.3.1.9 | QQR11284_1 or QQR11360_1 or QQR12980_1 | -
dodecanoyl-[acyl-carrier-protein]:malonyl-[acyl-carrier-protein] C-acyltransferase (decarboxylating) | H+ + Dodecanoyl-ACP + Malonyl-acyl-carrierprotein- -> CO2 + 3-oxotetradecanoyl-acp + ACP | cytosol | 2.3.1.180 | QQR11098_1 or QQR11103_1 or QQR11284_1 or QQR11360_1 or QQR12979_1 | -
(3R)-3-Hydroxybutanoyl-[acyl-carrier-protein] hydro-lyase | (R)-3-Hydroxybutanoyl-[acyl-carrier protein] -> H2O + But-2-enoyl-[acyl-carrier protein] | cytosol | 4.2.1.59, 4.2.1.58, 4.2.1.60, 4.2.1.61 | QQR11105_1 or QQR12978_1 | -
Butyryl-[acyl-carrier protein]:malonyl-CoA C-acyltransferase(decarboxylating, oxoacyl- and enoyl-reducing) | H+ + NADH + But-2-enoyl-[acyl-carrier protein] -> NAD + Butyryl-ACP | cytosol | 1.3.1.9 | QQR11284_1 or QQR11360_1 or QQR12980_1 | -
butyryl-[acyl-carrier protein]:malonyl-[acyl-carrier-protein] C-acyltransferase (decarboxylating) | H+ + Butyryl-ACP + Malonyl-acyl-carrierprotein- -> CO2 + 3-Oxohexanoyl-[acp] + ACP | cytosol | 2.3.1.180 | QQR11098_1 or QQR11103_1 or QQR11284_1 or QQR11360_1 or QQR12979_1 | -
3-hydroxyacyl-[acyl-carrier-protein] dehydratase (n-C4:0) | (R)-3-Hydroxyacyl-[acyl-carrier protein] <-> H2O + But-2-enoyl-[acyl-carrier protein] | cytosol | 4.2.1.59, 4.2.1.58, 4.2.1.60, 4.2.1.61 | QQR11105_1 or QQR12978_1 | -
(3R)-3-Hydroxybutanoyl-[acyl-carrier-protein] hydro-lyase | D-3-Hydroxyhexanoyl-[acp] <-> H2O + (2E)-Hexenoyl-[acp] | cytosol | 4.2.1.59, 4.2.1.58, 4.2.1.60, 4.2.1.61 | QQR11105_1 or QQR11284_1 or QQR11360_1 or QQR12978_1 | -
Hexanoyl-[acyl-carrier protein]:malonyl-CoA C-acyltransferase(decarboxylating, oxoacyl- and enoyl-reducing) | H+ + NADH + (2E)-Hexenoyl-[acp] -> NAD + Hexanoyl-ACP | cytosol | 1.3.1.9 | QQR11284_1 or QQR11360_1 or QQR12980_1 | -
hexanoyl-[acyl-carrier protein]:malonyl-[acyl-carrier-protein] C-acyltransferase (decarboxylating) | H+ + Hexanoyl-ACP + Malonyl-acyl-carrierprotein- -> CO2 + 3-oxooctanoyl-acp + ACP | cytosol | 2.3.1.180 | QQR11098_1 or QQR11103_1 or QQR11284_1 or QQR11360_1 or QQR12979_1 | -
(3R)-3-Hydroxypalmitoyl-[acyl-carrier-protein] hydro-lyase | R-3-hydroxypalmitoyl-acyl-carrierprotein- <-> H2O + (2E)-Hexadecenoyl-[acp] | cytosol | 4.2.1.59, 4.2.1.58, 4.2.1.60, 4.2.1.61 | QQR11105_1 or QQR11284_1 or QQR11360_1 or QQR12978_1 | -
Hexadecanoyl-[acyl-carrier protein]:malonyl-CoA C-acyltransferase(decarboxylating, oxoacyl- and enoyl-reducing) | H+ + NADH + (2E)-Hexadecenoyl-[acp] -> NAD + hexadecanoyl-acp | cytosol | 1.3.1.9 | QQR11284_1 or QQR11360_1 or QQR12980_1 | -
trans hexadecenoyl-[acp] reductase | H+ + NADH + (2E)-Hexadecenoyl-[acp] -> NAD + Palmitoyl-ACP | cytosol | 1.3.1.9 | QQR12980_1 | -
3-oxoacyl-[acyl-carrier-protein] synthase (n-C18:0) | H+ + Malonyl-acyl-carrierprotein- + Palmitoyl-ACP -> CO2 + ACP + 3-Oxooctadecanoyl-[acyl-carrier protein] | cytosol | 2.3.1.179, 2.3.1.41 | QQR11103_1 or QQR12979_1 | -
(3R)-3-Hydroxybutanoyl-[acyl-carrier-protein] hydro-lyase | (R)-3-Hydroxydecanoyl-[acyl-carrier protein] <-> H2O + (2E)-Decenoyl-[acp] | cytosol | 4.2.1.59, 4.2.1.58, 4.2.1.60, 4.2.1.61 | QQR11105_1 or QQR11284_1 or QQR11360_1 or QQR12978_1 | -
Decanoyl-[acyl-carrier protein]:malonyl-CoA C-acyltransferase(decarboxylating, oxoacyl- and enoyl-reducing) | H+ + NADH + (2E)-Decenoyl-[acp] -> NAD + Decanoyl-ACP | cytosol | 1.3.1.9 | QQR11284_1 or QQR11360_1 or QQR12980_1 | -
Decanoyl-[acyl-carrier protein]:malonyl-[acyl-carrier-protein] C-acyltransferase (decarboxylating) | H+ + Decanoyl-ACP + Malonyl-acyl-carrierprotein- -> CO2 + 3-oxododecanoyl-acp + ACP | cytosol | 2.3.1.180 | QQR11098_1 or QQR11103_1 or QQR11284_1 or QQR11360_1 or QQR12979_1 | -
(3R)-3-Hydroxybutanoyl-[acyl-carrier-protein] hydro-lyase | (R)-3-Hydroxyoctanoyl-[acyl-carrier protein] -> H2O + (2E)-Octenoyl-[acp] | cytosol | 4.2.1.59, 4.2.1.58, 4.2.1.60, 4.2.1.61 | QQR11105_1 or QQR11284_1 or QQR11360_1 or QQR12978_1 | -
Octanoyl-[acyl-carrier protein]:malonyl-CoA C-acyltransferase(decarboxylating, oxoacyl- and enoyl-reducing) | H+ + NADH + (2E)-Octenoyl-[acp] -> NAD + Octanoyl-ACP | cytosol | 1.3.1.9 | QQR11284_1 or QQR11360_1 or QQR12980_1 | -
Octanoyl-[acyl-carrier protein]:malonyl-[acyl-carrier-protein] C-acyltransferase (decarboxylating) | H+ + Octanoyl-ACP + Malonyl-acyl-carrierprotein- -> CO2 + 3-oxodecanoyl-acp + ACP | cytosol | 2.3.1.180 | QQR11098_1 or QQR11103_1 or QQR11284_1 or QQR11360_1 or QQR12979_1 | -
(3R)-3-Hydroxypalmitoyl-[acyl-carrier-protein] hydro-lyase | HMA <-> H2O + (2E)-Tetradecenoyl-[acp] | cytosol | 4.2.1.59, 4.2.1.58, 4.2.1.60, 4.2.1.61 | QQR11105_1 or QQR11284_1 or QQR11360_1 or QQR12978_1 | -
Tetradecanoyl-[acyl-carrier protein]:malonyl-CoA C-acyltransferase(decarboxylating, oxoacyl- and enoyl-reducing) | H+ + NADH + (2E)-Tetradecenoyl-[acp] -> NAD + Myristoyl-ACP | cytosol | 1.3.1.9 | QQR11284_1 or QQR11360_1 or QQR12980_1 | -
Tetradecanoyl-[acyl-carrier protein]:malonyl-[acyl-carrier-protein] C-acyltransferase (decarboxylating) | H+ + Myristoyl-ACP + Malonyl-acyl-carrierprotein- -> CO2 + 3-oxohexadecanoyl-acp + ACP | cytosol | 2.3.1.180 | QQR11098_1 or QQR11103_1 or QQR11284_1 or QQR11360_1 or QQR12979_1 | -
acyl-[acyl-carrier-protein]:NAD+ oxidoreductase | H+ + NADH + trans-2,3-Dehydroacyl-[acyl-carrier protein] -> NAD + Acyl-[acyl-carrier protein] | cytosol | 1.3.1.9 | QQR12980_1 | -
(3R)-3-Hydroxypalmitoyl-[acyl-carrier protein] hydro-lyase | R-3-hydroxypalmitoyl-acyl-carrierprotein- <-> H2O + 2-Hexadecenoyl-[acyl-carrier protein] | cytosol | 4.2.1.59, 4.2.1.58, 4.2.1.60, 4.2.1.61 | QQR11105_1 or QQR12978_1 | -
rxn07579 | H+ + NADH + (2E)-Octadecenoyl-[acp] -> NAD + Stearoyl-[acyl-carrier protein] | cytosol | 1.3.1.9 | QQR12980_1 | -
3-hydroxyacyl-[acyl-carrier-protein] dehydratase (n-C12:1) | (R)-3-hydroxy-cis-dodec-5-enoyl-[acyl-carrier protein] -> H2O + trans-3-cis-5-dodecenoyl-[acyl-carrier protein] | cytosol | 4.2.1.59, 4.2.1.58, 4.2.1.60, 4.2.1.61 | QQR11105_1 or QQR12978_1 | -
enoyl-[acyl-carrier-protein] reductase (NADH) (n-C12:1) | H+ + NADH + trans-3-cis-5-dodecenoyl-[acyl-carrier protein] <-> NAD + cis-dodec-5-enoyl-[acyl-carrier protein] | cytosol | 1.3.1.9 | QQR12980_1 | -
3-oxoacyl-[acyl-carrier-protein] synthase (n-C14:1) | H+ + Malonyl-acyl-carrierprotein- + cis-dodec-5-enoyl-[acyl-carrier protein] -> CO2 + ACP + 3-oxo-cis-myristol-7-eoyl-[acyl-carrier protein] | cytosol | 2.3.1.179, 2.3.1.41 | QQR11103_1 or QQR12979_1 | -
3-hydroxyacyl-[acyl-carrier-protein] dehydratase (n-C14:1) | (R)-3-hydroxy-cis-myristol-7-eoyl-[acyl-carrier protein] -> H2O + trans-3-cis-7-myristoleoyl-[acyl-carrier protein] | cytosol | 4.2.1.59, 4.2.1.58, 4.2.1.60, 4.2.1.61 | QQR11105_1 or QQR12978_1 | -
enoyl-[acyl-carrier-protein] reductase (NADH) (n-C14:1) | H+ + NADH + trans-3-cis-7-myristoleoyl-[acyl-carrier protein] <-> NAD + Tetradecenoyl-ACP | cytosol | 1.3.1.9 | QQR12980_1 | -
3-oxoacyl-[acyl-carrier-protein] synthase (n-C16:1) | H+ + Malonyl-acyl-carrierprotein- + Tetradecenoyl-ACP -> CO2 + ACP + 3-oxo-cis-palm-9-eoyl-[acyl-carrier protein] | cytosol | 2.3.1.179, 2.3.1.41 | QQR11103_1 or QQR12979_1 | -
3-hydroxyacyl-[acyl-carrier-protein] dehydratase (n-C16:1) | (R)-3-hydroxy-cis-palm-9-eoyl-[acyl-carrier protein] -> H2O + trans-3-cis-9-palmitoleoyl-[acyl-carrier protein] | cytosol | 4.2.1.59, 4.2.1.58, 4.2.1.60, 4.2.1.61 | QQR11105_1 or QQR12978_1 | -
enoyl-[acyl-carrier-protein] reductase (NADH) (n-C16:1) | H+ + NADH + trans-3-cis-9-palmitoleoyl-[acyl-carrier protein] <-> NAD + Hexadecenoyl-ACP | cytosol | 1.3.1.9 | QQR12980_1 | -
3-oxoacyl-[acyl-carrier-protein] synthase (n-C18:1) | H+ + Malonyl-acyl-carrierprotein- + Hexadecenoyl-ACP -> CO2 + ACP + 3-oxo-cis-vacc-11-enoyl-[acyl-carrier protein] | cytosol | 2.3.1.179, 2.3.1.41 | QQR11103_1 or QQR12979_1 | -
3-hydroxyacyl-[acyl-carrier-protein] dehydratase (n-C18:0) | R-3-Hydroxyoctadecanoyl-acyl-carrierprotein- -> H2O + trans-octadec-2-enoyl-[acyl-carrier protein] | cytosol | 4.2.1.59, 4.2.1.58, 4.2.1.60, 4.2.1.61 | QQR11105_1 or QQR12978_1 | -
3-hydroxyacyl-[acyl-carrier-protein] dehydratase (n-C18:1) | (R)-3-hydroxy-cis-vacc-11-enoyl-[acyl-carrier protein] -> H2O + trans-3-cis-11-vacceoyl-[acyl-carrier protein] | cytosol | 4.2.1.59, 4.2.1.58, 4.2.1.60, 4.2.1.61 | QQR11105_1 or QQR12978_1 | -
enoyl-[acyl-carrier-protein] reductase (NADH) (n-C18:1) | H+ + NADH + trans-3-cis-11-vacceoyl-[acyl-carrier protein] <-> NAD + Octadecenoyl-ACP | cytosol | 1.3.1.9 | QQR12980_1 | -
3-oxoacyl-[acyl-carrier-protein] synthase (n-C12:1) | H+ + Malonyl-acyl-carrierprotein- + cis-dec-3-enoyl-[acyl-carrier protein] -> CO2 + ACP + 3-oxo-cis-dodec-5-enoyl-[acyl-carrier protein] | cytosol | 2.3.1.179, 2.3.1.41 | QQR11103_1 or QQR12979_1 | -
b-ketoacyl synthetase (Iso-C14:0) | 12 H+ + 8 NADPH + 4 Malonyl-acyl-carrierprotein- + Iso-C6:0 ACP -> 4 H2O + 4 CO2 + 8 NADP + 4 ACP + Iso-C14:0 ACP | cytosol | 2.3.1.179, 2.3.1.41 | QQR11103_1 or QQR12979_1 | -
b-ketoacyl synthetase (Iso-C15:0) | 12 H+ + 8 NADPH + 4 Malonyl-acyl-carrierprotein- + Iso-C7:0 ACP -> 4 H2O + 4 CO2 + 8 NADP + 4 ACP + iso-C15:0 ACP | cytosol | 2.3.1.179, 2.3.1.41 | QQR11103_1 or QQR12979_1 | -
b-ketoacyl synthetase (C15:0) | 15 H+ + 10 NADPH + 5 Malonyl-acyl-carrierprotein- + Fatty Acid (n-C5:0 ACP) -> 5 H2O + 5 CO2 + 10 NADP + 5 ACP + pentadecanoyl-ACP (n-C15:0ACP) | cytosol | 2.3.1.179, 2.3.1.41 | QQR11103_1 or QQR12979_1 | -
b-ketoacyl synthetase (Iso-C16:0) | 15 H+ + 10 NADPH + 5 Malonyl-acyl-carrierprotein- + Iso-C6:0 ACP -> 5 H2O + 5 CO2 + 10 NADP + 5 ACP + Iso-C16:0 ACP | cytosol | 2.3.1.179, 2.3.1.41 | QQR11103_1 or QQR12979_1 | -
b-ketoacyl synthetase (C17:0) | 18 H+ + 12 NADPH + 6 Malonyl-acyl-carrierprotein- + Fatty Acid (n-C5:0 ACP) -> 6 H2O + 6 CO2 + 12 NADP + 6 ACP + heptadecanoyl-ACP (n-C17:0ACP) | cytosol | 2.3.1.179, 2.3.1.41 | QQR11103_1 or QQR12979_1 | -
MALONYL-ACPDECARBOX-RXN | H+ + Malonyl-acyl-carrierprotein- -> CO2 + Acetyl-ACP | cytosol | 2.3.1.179, 2.3.1.41 | QQR11103_1 or QQR12979_1 | -
Acyl-[acyl-carrier-protein]:malonyl-[acyl-carrier-protein] C-acyltransferase (decarboxylating) | H+ + Malonyl-acyl-carrierprotein- + Acetyl-ACP -> CO2 + Acetoacetyl-ACP + ACP | cytosol | 2.3.1.180 | QQR11098_1 or QQR11103_1 or QQR11284_1 or QQR11360_1 or QQR12979_1 | -

Genes: QQR11284_1, QQR11360_1, QQR12980_1, QQR11105_1, QQR12978_1, QQR11098_1, QQR11103_1, QQR12979_1

Subsystem: 8-amino-7-oxononanoate biosynthesis I